thiazole component of thiamine diphosphate biosynthesis II in an organism or community that the file does not name
Subsystem of filtered-Reactions.tbl (DriesClose/Validation-PaRMMoSaHN), a genome-scale metabolic model of an organism or community that the file does not name. It holds 4 reactions and 5 genes.

reaction | equation | compartment | EC | gene rule | PMID
rxn03909_c0: 1-Deoxy-D-xylulose-5-phosphate pyruvate-lyase (carboxylating) | H+ + Pyruvate + Glyceraldehyde3-phosphate => CO2 + 1-deoxy-D-xylulose5-phosphate | cytosol | 2.2.1.7, 4.1.3.37 | EGBHEG_22070 | -
rxn27289_c0: thiazole synthase | 1-deoxy-D-xylulose5-phosphate + C-terminal Gly-NH-CH(2)-C(O)SH residue + Iminoglycine => 2 H2O + (2R,5Z)-4-methyl-5-[2-(phosphonatooxy)ethylidene]-2,5-dihydro-1,3-thiazole-2-carboxylate + C-terminal Gly-Gly residue | cytosol | 2.8.1.10 | EGBHEG_21490 | -
rxn25837_c0: RXN-9787 | L-Cysteine + a [ThiI sulfur-carrier protein]-L-cysteine => L-Alanine + a ThiI persulfide | cytosol | 2.8.1.7 | EGBHEG_00500 or EGBHEG_19155 or EGBHEG_20255 | -
rxn25838_c0: RXN-9788 | 2 Reducedferredoxin + a ThiI persulfide + Adenylated-ThiS-Proteins => AMP + 2 Oxidizedferredoxin + a [ThiI sulfur-carrier protein]-L-cysteine + C-terminal Gly-NH-CH(2)-C(O)SH residue | cytosol | 2.8.1.7 | EGBHEG_00500 or EGBHEG_19155 or EGBHEG_20255 | -

Genes: EGBHEG_22070, EGBHEG_00500, EGBHEG_19155, EGBHEG_20255, EGBHEG_21490